Pathway: Metabolic pathways - Tistrella mobilis (part 7 of 8)
KEGG pathway tmo01100
Organism: Tistrella mobilis (Prokaryotes > Bacteria > Alphaproteobacteria > Tistrella)
Genes are placed on KEGG's reference pathway by orthology. The organism may not use every step.

## Further reactions
* L-Serine <=> 5,10-Methylenetetrahydromethanopterin. L-Serine + 5,6,7,8-Tetrahydromethanopterin <=> 5,10-Methylenetetrahydromethanopterin + Glycine + H2O (R09099, EC 2.1.2.1). Catalysed by glycine hydroxymethyltransferase: glyA, TMO_3320.
* N-Acetyl-D-glucosamine <=> N-Acetyl-alpha-D-glucosamine 1-phosphate. N-Acetyl-D-glucosamine + ATP <=> N-Acetyl-alpha-D-glucosamine 1-phosphate + ADP (R08968, EC 2.7.1.162, 2.7.1.-). Catalysed by N-acetylmuramate 1-kinase: TMO_3245.
* Chitobiose <=> N-Acetyl-D-glucosamine. Chitobiose + H2O <=> 2 N-Acetyl-D-glucosamine (R00022, EC 3.2.1.52). Catalysed by beta-N-acetylhexosaminidase: nagZ (TMO_1510).
* Uroporphyrinogen I <=> Coproporphyrinogen I. Uroporphyrinogen I <=> Coproporphyrinogen I + 4 CO2 (R04972, EC 4.1.1.37). Catalysed by uroporphyrinogen decarboxylase: TMO_2550, hemE.
* Heme <=> Heme O. Heme + H2O + trans,trans-Farnesyl diphosphate <=> Heme O + Diphosphate (R07411, EC 2.5.1.141). Catalysed by heme o synthase: ctaB (TMO_2812).
* Heme O <=> Heme A. Heme O + H2O + 2 Acceptor <=> Heme A + 2 Reduced acceptor (R07412, EC 1.17.99.9). Catalysed by heme a synthase: ctaA (TMO_2806).
* Hydroxyproline <=> L-1-Pyrroline-3-hydroxy-5-carboxylate. Hydroxyproline + NAD+ <=> L-1-Pyrroline-3-hydroxy-5-carboxylate + NADH + H+ (R03291, EC 1.5.1.2). Catalysed by pyrroline-5-carboxylate reductase: proC.
* Hydroxyproline <=> L-1-Pyrroline-3-hydroxy-5-carboxylate. Hydroxyproline + NADP+ <=> L-1-Pyrroline-3-hydroxy-5-carboxylate + NADPH + H+ (R03293, EC 1.5.1.2). Catalysed by pyrroline-5-carboxylate reductase: proC.
* UMP <=> UTP. UTP + H2O <=> UMP + Diphosphate (R00662, EC 3.6.1.9, 3.6.1.-). Catalysed by nucleoside triphosphate diphosphatase: mazG; nucleoside triphosphate pyrophosphatase: TMO_1006, TMO_3403.
* UMP <=> Uridine. UMP + H2O <=> Uridine + Orthophosphate (R00963, EC 3.1.3.5). Catalysed by 5'/3'-nucleotidase: TMO_0640, surE; 5'-nucleotidase / UDP-sugar diphosphatase: TMO_c0191.
* UMP <=> Uracil. UMP + Diphosphate <=> Uracil + 5-Phospho-alpha-D-ribose 1-diphosphate (R00966, EC 2.4.2.9). Catalysed by uracil phosphoribosyltransferase: TMO_2796.
* Thiamin diphosphate <=> Thiamin triphosphate. Thiamin diphosphate + ADP <=> Thiamin triphosphate + AMP (R11319, EC 2.7.4.3). Catalysed by adenylate kinase: TMO_2611.
* Inositol 1-phosphate <=> myo-Inositol. Inositol 1-phosphate + H2O <=> myo-Inositol + Orthophosphate (R01185, EC 3.1.3.25). Catalysed by myo-inositol-1(or 4)-monophosphatase: suhB, TMO_a0056.
* Menaquinone <=> Menaquinol. Menaquinone + H+ + NADH <=> Menaquinol + NAD+ (R02964, EC 1.6.5.2). Catalysed by NAD(P)H dehydrogenase (quinone): TMO_c0421, TMO_c0545; NAD(P)H dehydrogenase (quinone): TMO_3021, TMO_b0522; NAD(P)H dehydrogenase (quinone): ytfG (TMO_1161).
* 3,4-Dihydroxybenzoate <=> 4-Carboxy-2-hydroxymuconate semialdehyde. 3,4-Dihydroxybenzoate + Oxygen <=> 4-Carboxy-2-hydroxymuconate semialdehyde (R01632, EC 1.13.11.8). Catalysed by protocatechuate 4,5-dioxygenase, beta chain: mhpB (TMO_b0115).
* 4-Hydroxybenzoate <=> 3,4-Dihydroxybenzoate. 4-Hydroxybenzoate + Oxygen + NADPH + H+ <=> 3,4-Dihydroxybenzoate + NADP+ + H2O (R01298, EC 1.14.13.2). Catalysed by p-hydroxybenzoate 3-monooxygenase: pobA (TMO_2431).
* 2-Polyprenyl-6-methoxyphenol <=> 2-Polyprenyl-6-methoxy-1,4-benzoquinone. 2-Polyprenyl-6-methoxyphenol + Oxygen <=> 2-Polyprenyl-6-methoxy-1,4-benzoquinone + H2O (R08773, EC 1.14.13.-). Catalysed by 2-octaprenyl-6-methoxyphenol hydroxylase: TMO_3137.
* 2-Polyprenyl-6-methoxy-1,4-benzoquinone <=> 2-Polyprenyl-3-methyl-6-methoxy-1,4-benzoquinone. 2-Polyprenyl-6-methoxy-1,4-benzoquinone + S-Adenosyl-L-methionine <=> 2-Polyprenyl-3-methyl-6-methoxy-1,4-benzoquinone + S-Adenosyl-L-homocysteine (R08774). Catalysed by demethylmenaquinone methyltransferase / 2-methoxy-6-polyprenyl-1,4-benzoquinol methylase: ubiE.
* 2-Polyprenyl-3-methyl-6-methoxy-1,4-benzoquinone <=> 2-Polyprenyl-3-methyl-5-hydroxy-6-methoxy-1,4-benzoquinone. 2-Polyprenyl-3-methyl-6-methoxy-1,4-benzoquinone + Reduced acceptor + Oxygen <=> 2-Polyprenyl-3-methyl-5-hydroxy-6-methoxy-1,4-benzoquinone + Acceptor + H2O (R08775, EC 1.14.13.-). Catalysed by 3-demethoxyubiquinol 3-hydroxylase: coq7.
* Links Ubiquinol and Ubiquinone. 2 Ubiquinol + Oxygen + 4 H+ <=> 2 Ubiquinone + 2 H2O + 4 H+ (R11325, EC 7.1.1.7). Catalysed by cytochrome bd ubiquinol oxidase subunit I: cydA (TMO_a0189), cydA (TMO_b0108); cytochrome bd ubiquinol oxidase subunit II: cydB (TMO_a0188), cydB (TMO_b0107).
* Links Ubiquinol and Ubiquinone. 2 Ubiquinol + Oxygen + 8 H+ <=> 2 Ubiquinone + 2 H2O + 8 H+ (R11335, EC 7.1.1.3). Catalysed by cytochrome o ubiquinol oxidase subunit II: cyoA (TMO_c0625); cytochrome o ubiquinol oxidase subunit I: cyoB (TMO_c0624).
* meso-2,6-Diaminoheptanedioate <=> UDP-N-acetylmuramoyl-L-alanyl-gamma-D-glutamyl-meso-2,6-diaminopimelate. ATP + UDP-N-acetylmuramoyl-L-alanyl-D-glutamate + meso-2,6-Diaminoheptanedioate <=> ADP + Orthophosphate + UDP-N-acetylmuramoyl-L-alanyl-gamma-D-glutamyl-meso-2,6-diaminopimelate (R02788, EC 6.3.2.13). Catalysed by UDP-N-acetylmuramoyl-L-alanyl-D-glutamate--2,6-diaminopimelate ligase: murE (TMO_c0246).
* UDP-N-acetylmuramoyl-L-alanyl-gamma-D-glutamyl-meso-2,6-diaminopimelate <=> UDP-N-acetylmuramoyl-L-alanyl-D-glutamyl-6-carboxy-L-lysyl-D-alanyl-D-alanine. ATP + UDP-N-acetylmuramoyl-L-alanyl-gamma-D-glutamyl-meso-2,6-diaminopimelate + D-Alanyl-D-alanine <=> ADP + Orthophosphate + UDP-N-acetylmuramoyl-L-alanyl-D-glutamyl-6-carboxy-L-lysyl-D-alanyl-D-alanine (R04617, EC 6.3.2.10). Catalysed by UDP-N-acetylmuramoyl-tripeptide--D-alanyl-D-alanine ligase: murF (TMO_c0245).
* UDP-N-acetylmuramoyl-L-alanyl-D-glutamyl-6-carboxy-L-lysyl-D-alanyl-D-alanine <=> Undecaprenyl-diphospho-N-acetylmuramoyl-L-alanyl-D-glutamyl-meso-2,6-diaminopimeloyl-D-alanyl-D-alanine. UDP-N-acetylmuramoyl-L-alanyl-D-glutamyl-6-carboxy-L-lysyl-D-alanyl-D-alanine + di-trans,poly-cis-Undecaprenyl phosphate <=> UMP + Undecaprenyl-diphospho-N-acetylmuramoyl-L-alanyl-D-glutamyl-meso-2,6-diaminopimeloyl-D-alanyl-D-alanine (R05630, EC 2.7.8.13). Catalysed by phospho-N-acetylmuramoyl-pentapeptide-transferase: mraY (TMO_c0244).
* Undecaprenyl-diphospho-N-acetylmuramoyl-L-alanyl-D-glutamyl-meso-2,6-diaminopimeloyl-D-alanyl-D-alanine <=> Undecaprenyl-diphospho-N-acetylmuramoyl-(N-acetylglucosamine)-L-alanyl-D-glutamyl-meso-2,6-diaminopimeloyl-D-alanyl-D-alanine. Undecaprenyl-diphospho-N-acetylmuramoyl-L-alanyl-D-glutamyl-meso-2,6-diaminopimeloyl-D-alanyl-D-alanine + UDP-N-acetyl-alpha-D-glucosamine <=> Undecaprenyl-diphospho-N-acetylmuramoyl-(N-acetylglucosamine)-L-alanyl-D-glutamyl-meso-2,6-diaminopimeloyl-D-alanyl-D-alanine + UDP (R05032, EC 2.4.1.227). Catalysed by UDP-N-acetylglucosamine--N-acetylmuramyl-(pentapeptide) pyrophosphoryl-undecaprenol N-acetylglucosamine transferase: murG (TMO_c0241).
* UDP-glucose <=> D-Glucose 1-phosphate. UDP-glucose + H2O <=> UMP + D-Glucose 1-phosphate (R00287, EC 3.6.1.9). Catalysed by nucleoside triphosphate diphosphatase: mazG.
* Sucrose <=> D-Glucose + D-Fructose. Sucrose + H2O <=> D-Fructose + D-Glucose (R00801, EC 3.2.1.20). Catalysed by alpha-glucosidase: aglA (TMO_c0636).
* UDP-glucose <=> alpha,alpha'-Trehalose 6-phosphate. UDP-glucose + alpha-D-Glucose 6-phosphate <=> UDP + alpha,alpha'-Trehalose 6-phosphate (R02737, EC 2.4.1.15). Catalysed by trehalose 6-phosphate synthase: otsA (TMO_a0220).
* alpha,alpha'-Trehalose 6-phosphate <=> alpha,alpha-Trehalose. alpha,alpha'-Trehalose 6-phosphate + H2O <=> alpha,alpha-Trehalose + Orthophosphate (R02778, EC 3.1.3.12). Catalysed by trehalose 6-phosphate phosphatase: otsB (TMO_a0219).
* UDP-glucose <=> Cellulose. UDP-glucose + Cellulose <=> UDP + Cellulose (R02889, EC 2.4.1.12). Catalysed by cellulose synthase (UDP-forming): bcsA (TMO_1084).
* Cellobiose <=> D-Glucose. Cellobiose + H2O <=> 2 D-Glucose (R00306, EC 3.2.1.21). Catalysed by beta-glucosidase: gluA.
* Cellodextrin <=> Cellobiose. Cellodextrin + (n-2) H2O <=> (n-2) D-Glucose + Cellobiose (R02887, EC 3.2.1.21). Catalysed by beta-glucosidase: gluA.
* beta-D-Glucoside <=> D-Glucose. beta-D-Glucoside + H2O <=> D-Glucose + ROH (R03527, EC 3.2.1.21). Catalysed by beta-glucosidase: gluA.
* D-Glucuronolactone <=> D-Glucarate. D-Glucuronolactone + NAD+ + 2 H2O <=> D-Glucarate + NADH + H+ (R02957, EC 1.2.1.3). Catalysed by aldehyde dehydrogenase (NAD+): dhaS.
* 3-Dehydro-L-gulonate <=> 3-Dehydro-L-gulonate 6-phosphate. 3-Dehydro-L-gulonate + ATP <=> 3-Dehydro-L-gulonate 6-phosphate + ADP (R07127, EC 2.7.1.53). Catalysed by L-xylulokinase: TMO_1295.
* L-Xylulose <=> L-Xylulose 5-phosphate. ATP + L-Xylulose <=> ADP + L-Xylulose 5-phosphate (R01901, EC 2.7.1.53). Catalysed by L-xylulokinase: TMO_1295.
* L-Arabinonate <=> 2-Dehydro-3-deoxy-L-arabinonate. L-Arabinonate <=> 2-Dehydro-3-deoxy-L-arabinonate + H2O (R02522, EC 4.2.1.25). Catalysed by L-arabonate dehydrase: ilvD (TMO_a0254).
* O-Succinyl-L-homoserine <=> 2-Oxobutanoate. O-Succinyl-L-homoserine + H2O <=> 2-Oxobutanoate + Succinate + Ammonia (R00999, EC 2.5.1.48). Catalysed by cystathionine gamma-synthase: TMO_0747.
* O-Succinyl-L-homoserine <=> L-Homocysteine. O-Succinyl-L-homoserine + Hydrogen sulfide <=> L-Homocysteine + Succinate (R01288, EC 2.5.1.48, 2.5.1.-). Catalysed by cystathionine gamma-synthase: TMO_0747; O-succinylhomoserine sulfhydrylase: metZ (TMO_3334).
* Indole-3-acetaldehyde <=> Indole-3-acetate. Indole-3-acetaldehyde + NAD+ + H2O <=> Indole-3-acetate + NADH + H+ (R02678, EC 1.2.1.3). Catalysed by aldehyde dehydrogenase (NAD+): dhaS.
* (Indol-3-yl)acetamide <=> Indole-3-acetate. (Indol-3-yl)acetamide + H2O <=> Indole-3-acetate + Ammonia (R03096, EC 3.5.1.4). Catalysed by amidase: TMO_0570, nylA, TMO_a0347, TMO_b0047, amiD, TMO_b0262, TMO_b0385, TMO_b0404, TMO_c0445.
* (Indol-3-yl)acetamide <=> 3-Indoleacetonitrile. (Indol-3-yl)acetamide <=> 3-Indoleacetonitrile + H2O (R04020, EC 4.2.1.84). Catalysed by nitrile hydratase subunit alpha: nthA (TMO_0455), nthA (TMO_b0395); nitrile hydratase subunit beta: nthB (TMO_0454), TMO_b0396.
* 3-Indoleacetonitrile <=> Indole-3-acetate. 3-Indoleacetonitrile + 2 H2O <=> Indole-3-acetate + Ammonia (R03093, EC 3.5.5.1). Catalysed by nitrilase: TMO_b0445, nitA.
* 3-Oxoadipyl-CoA <=> 3-Oxoadipate. Succinyl-CoA + 3-Oxoadipate <=> Succinate + 3-Oxoadipyl-CoA (R02990, EC 2.8.3.6). Catalysed by 3-oxoadipate CoA-transferase, alpha subunit: pcaI (TMO_b0317); 3-oxoadipate CoA-transferase, beta subunit: pcaJ (TMO_b0319).
* 3-Hydroxyanthranilate <=> Cinnavalininate. 2 3-Hydroxyanthranilate + 4 Oxygen <=> Cinnavalininate + 2 Superoxide + 2 Hydrogen peroxide + 2 H+ (R02670, EC 1.11.1.21, 1.11.1.6). Catalysed by catalase: katA (TMO_0255), katE (TMO_a0600); catalase-peroxidase: katG.
* Nicotinate D-ribonucleotide <=> Nicotinate. Nicotinate D-ribonucleotide + Diphosphate + ADP + Orthophosphate <=> Nicotinate + 5-Phospho-alpha-D-ribose 1-diphosphate + ATP + H2O + H+ (R01724, EC 6.3.4.21). Catalysed by nicotinate phosphoribosyltransferase: TMO_2300.
* Nicotinate D-ribonucleotide <=> Deamino-NAD+. Deamino-NAD+ + H2O <=> AMP + Nicotinate D-ribonucleotide (R03004, EC 3.6.1.22, 3.6.1.9). Catalysed by NAD+ diphosphatase: nudC (TMO_2685); nucleoside triphosphate diphosphatase: mazG.
* Nicotinate D-ribonucleotide <=> Nicotinate D-ribonucleoside. Nicotinate D-ribonucleotide + H2O <=> Nicotinate D-ribonucleoside + Orthophosphate (R03346, EC 3.1.3.5). Catalysed by 5'/3'-nucleotidase: TMO_0640, surE; 5'-nucleotidase / UDP-sugar diphosphatase: TMO_c0191.
* NAD+ <=> NADP+. ATP + NAD+ <=> ADP + NADP+ (R00104, EC 2.7.1.23). Catalysed by NAD+ kinase: ppnK (TMO_1218).
* NAD+ <=> Nicotinamide. NAD+ + Histone N6-acetyl-L-lysine + H2O <=> Nicotinamide + Histone-L-lysine + O-Acetyl-ADP-ribose + H+ (R10633, EC 2.3.1.286). Catalysed by NAD-dependent protein deacetylase/lipoamidase: npdA (TMO_c0842).
* NAD+ <=> Nicotinamide. NAD+ + Protein N6-acetyl-L-lysine + H2O <=> Nicotinamide + Protein lysine + O-Acetyl-ADP-ribose + H+ (R10634, EC 2.3.1.286). Catalysed by NAD-dependent protein deacetylase/lipoamidase: npdA.
* NAD+ <=> NADP+. NADPH + NAD+ + H+ <=> NADP+ + NADH + H+ (R13176, EC 7.1.1.1). Catalysed by proton-translocating NAD(P)+ transhydrogenase subunit alpha: TMO_0827, TMO_0828; proton-translocating NAD(P)+ transhydrogenase subunit beta: pntB (TMO_0829).
* dGDP <=> dGTP. dGTP + Pyruvate <=> dGDP + Phosphoenolpyruvate (R01858, EC 2.7.1.40). Catalysed by pyruvate kinase: ttuE.
* dGDP <=> dGMP. ATP + dGMP <=> ADP + dGDP (R02090, EC 2.7.4.8). Catalysed by guanylate kinase: gmk.
* dCDP <=> dCMP. ATP + dCMP <=> ADP + dCDP (R01665, EC 2.7.4.25). Catalysed by CMP/dCMP kinase: TMO_3220.
* 4-Methyl-2-oxopentanoate <=> L-Leucine. L-Leucine + H2O + NAD+ <=> 4-Methyl-2-oxopentanoate + Ammonia + NADH + H+ (R01088, EC 1.4.1.9). Catalysed by leucine dehydrogenase: TMO_2570.
* Links Enzyme N6-(lipoyl)lysine + 4-Methyl-2-oxopentanoate and [Dihydrolipoyllysine-residue (2-methylpropanoyl)transferase] S-(3-methylbutanoyl)dihydrolipoyllysine. 4-Methyl-2-oxopentanoate + Enzyme N6-(lipoyl)lysine <=> [Dihydrolipoyllysine-residue (2-methylpropanoyl)transferase] S-(3-methylbutanoyl)dihydrolipoyllysine + CO2 (R01702, EC 1.2.4.4). Catalysed by 2-oxoisovalerate dehydrogenase E1 component subunit alpha: TMO_b0190; 2-oxoisovalerate dehydrogenase E1 component subunit beta: TMO_b0191.
* L-Alanine <=> Pyruvate. L-Alanine + NAD+ + H2O <=> Pyruvate + Ammonia + NADH + H+ (R00396, EC 1.4.1.1). Catalysed by alanine dehydrogenase: TMO_0946.
* L-Alanine <=> D-Alanine (R00401, EC 5.1.1.1). Catalysed by alanine racemase: dadB (TMO_0216), TMO_1874.
* Formate <=> CO2. Formate + NAD+ <=> H+ + CO2 + NADH (R00519, EC 1.17.1.9). Catalysed by formate dehydrogenase major subunit: yjgC (TMO_1021); formate dehydrogenase iron-sulfur subunit: TMO_1020; formate dehydrogenase subunit delta: TMO_1023; formate dehydrogenase subunit gamma: nuoE (TMO_1019).
* 4-Guanidinobutanamide <=> 4-Guanidinobutanoate. 4-Guanidinobutanamide + H2O <=> 4-Guanidinobutanoate + Ammonia (R03180, EC 3.5.1.4). Catalysed by amidase: TMO_0570, nylA, TMO_a0347, TMO_b0047, amiD, TMO_b0262, TMO_b0385, TMO_b0404, TMO_c0445.
* Indole <=> L-Tryptophan. L-Tryptophan + H2O <=> Indole + Pyruvate + Ammonia (R00673, EC 4.1.99.1). Catalysed by tryptophanase: tnaA (TMO_c0531).
* Indole <=> L-Tryptophan. L-Serine + Indole <=> L-Tryptophan + H2O (R00674, EC 4.2.1.20). Catalysed by tryptophan synthase alpha chain: trpA; tryptophan synthase beta chain: trpB, TMO_c0103.
* Pyridoxal phosphate <=> Pyridoxamine phosphate. Pyridoxamine phosphate + H2O + Oxygen <=> Pyridoxal phosphate + Ammonia + Hydrogen peroxide (R00277, EC 1.4.3.5). Catalysed by pyridoxamine 5'-phosphate oxidase: pdxH.
* Pyridoxamine phosphate <=> Pyridoxamine. ATP + Pyridoxamine <=> ADP + Pyridoxamine phosphate (R02493, EC 2.7.1.35). Catalysed by pyridoxine kinase: pdxY.
* D-Gluconic acid <=> D-Glucono-1,5-lactone. D-Glucono-1,5-lactone + H2O <=> D-Gluconic acid (R01519, EC 3.1.1.17). Catalysed by gluconolactonase: TMO_1906, TMO_2465.
* D-Glucono-1,5-lactone <=> D-Glucose. D-Glucose + Ubiquinone <=> D-Glucono-1,5-lactone + Ubiquinol (R06620, EC 1.1.5.2). Catalysed by quinoprotein glucose dehydrogenase: sldA (TMO_1900), TMO_a0334.
* O-Phospho-L-serine <=> L-Cysteine. O-Phospho-L-serine + Hydrogen sulfide <=> L-Cysteine + Orthophosphate (R07274, EC 2.5.1.47). Catalysed by cysteine synthase: cysB, cysK.
* Thiamine <=> 5-(2-Hydroxyethyl)-4-methylthiazole + 4-Amino-5-hydroxymethyl-2-methylpyrimidine. Thiamine + H2O <=> 4-Amino-5-hydroxymethyl-2-methylpyrimidine + 5-(2-Hydroxyethyl)-4-methylthiazole + H+ (R02133, EC 3.5.99.2). Catalysed by thiaminase (transcriptional activator TenA): TMO_0834, TMO_c0587.
* 4-Amino-5-aminomethyl-2-methylpyrimidine <=> 4-Amino-5-hydroxymethyl-2-methylpyrimidine. 4-Amino-5-aminomethyl-2-methylpyrimidine + H2O <=> 4-Amino-5-hydroxymethyl-2-methylpyrimidine + Ammonia (R09993, EC 3.5.99.2). Catalysed by thiaminase (transcriptional activator TenA): TMO_0834, TMO_c0587.
* dTTP <=> dTMP. dTTP + H2O <=> dTMP + Diphosphate (R11323, EC 3.6.1.9, 3.6.1.-). Catalysed by nucleoside triphosphate diphosphatase: mazG; nucleoside triphosphate pyrophosphatase: TMO_1006, TMO_3403.
* Thymidine <=> dTMP. dTMP + H2O <=> Thymidine + Orthophosphate (R01569, EC 3.1.3.5). Catalysed by 5'/3'-nucleotidase: TMO_0640, surE; 5'-nucleotidase / UDP-sugar diphosphatase: TMO_c0191.
* 7,8-Diaminononanoate <=> 8-Amino-7-(carboxyamino)nonanoate. 7,8-Diaminononanoate + CO2 <=> 8-Amino-7-(carboxyamino)nonanoate (R12933, EC 6.3.3.3). Catalysed by dethiobiotin synthetase: bioD.
* Pimeloyl-CoA <=> 6-Carboxyhex-2-enoyl-CoA. Pimeloyl-CoA + NAD+ <=> 6-Carboxyhex-2-enoyl-CoA + NADH + H+ (R05311, EC 1.3.1.62). Catalysed by pimeloyl-CoA dehydrogenase large subunit: yngJ (TMO_0631); pimeloyl-CoA dehydrogenase small subunit: yngJ (TMO_0630).
* 3-Hydroxypimeloyl-CoA <=> 3-Oxopimeloyl-CoA. 3-Hydroxypimeloyl-CoA + NAD+ <=> 3-Oxopimeloyl-CoA + NADH + H+ (R05305, EC 1.1.1.35). Catalysed by 3-hydroxyacyl-CoA dehydrogenase: TMO_0632, fadN.
* 3-Oxopimeloyl-CoA <=> Glutaryl-CoA. 3-Oxopimeloyl-CoA + CoA <=> Glutaryl-CoA + Acetyl-CoA (R05586, EC 2.3.1.16). Catalysed by acetyl-CoA acyltransferase: TMO_c0429, TMO_2408, fadA.
* Biotin <=> Biotinyl-5'-AMP. ATP + Biotin <=> Diphosphate + Biotinyl-5'-AMP (R01074, EC 6.3.4.15). Catalysed by BirA family transcriptional regulator, biotin operon repressor / biotin---[acetyl-CoA-carboxylase] ligase: TMO_1964.
* Biotinyl-5'-AMP <=> Holo-[carboxylase]. Biotinyl-5'-AMP + Apo-[carboxylase] <=> AMP + Holo-[carboxylase] (R05145, EC 6.3.4.15). Catalysed by BirA family transcriptional regulator, biotin operon repressor / biotin---[acetyl-CoA-carboxylase] ligase: TMO_1964.
* (S)-Ureidoglycolate <=> Urea. (S)-Ureidoglycolate <=> Glyoxylate + Urea (R00776, EC 4.3.2.3). Catalysed by ureidoglycolate lyase: allA (TMO_c0467).
* Urea <=> Urea-1-carboxylate. ATP + Urea + HCO3- <=> ADP + Orthophosphate + Urea-1-carboxylate (R00774, EC 6.3.4.6). Catalysed by urea/guanidine carboxylase: TMO_1150.
* Urea-1-carboxylate <=> CO2. Urea-1-carboxylate + H2O <=> 2 CO2 + 2 Ammonia (R00005, EC 3.5.1.54). Catalysed by allophanate hydrolase: TMO_1197.
* Urea <=> HCO3-. Urea + 2 H2O <=> HCO3- + 2 Ammonia (R13420, EC 3.5.1.5). Catalysed by urease subunit alpha: ureC (TMO_1730); urease subunit beta: ureB (TMO_1729); urease subunit gamma: ureA (TMO_1728).
* HCO3- <=> CO2. HCO3- + H+ <=> CO2 + H2O (R10092, EC 4.2.1.1). Catalysed by carbonic anhydrase: icfA (TMO_0205), icfA (TMO_3301); carbonic anhydrase: TMO_3200.
* alpha-Maltose 1-phosphate <=> Amylose. alpha-Maltose 1-phosphate + Amylose(n) <=> Orthophosphate + Amylose(n+2) (R09994, EC 2.4.99.16). Catalysed by starch synthase (maltosyl-transferring): aam1 (TMO_a0215).
* Starch <=> Dextrin. Starch <=> Dextrin + Maltose (R02112, EC 3.2.1.1). Catalysed by maltose alpha-D-glucosyltransferase / alpha-amylase: treS (TMO_a0214).
* Maltodextrin <=> Maltose. Maltodextrin + H2O <=> Maltose (R11262, EC 3.2.1.1). Catalysed by maltose alpha-D-glucosyltransferase / alpha-amylase: treS.
* Maltose <=> D-Glucose. Maltose + H2O <=> 2 D-Glucose (R00028, EC 3.2.1.20). Catalysed by alpha-glucosidase: aglA.
* Maltose <=> alpha,alpha-Trehalose (R01557, EC 5.4.99.16). Catalysed by maltose alpha-D-glucosyltransferase / alpha-amylase: treS.
* Maltose <=> D-Glucose. Amylose + n D-Glucose <=> n Maltose (R05196, EC 2.4.1.25). Catalysed by 4-alpha-glucanotransferase: malQ.
* Tetrahydrobiopterin <=> 4a-Hydroxytetrahydrobiopterin. L-Phenylalanine + Tetrahydrobiopterin + Oxygen <=> L-Tyrosine + 4a-Hydroxytetrahydrobiopterin (R07211, EC 1.14.16.1). Catalysed by phenylalanine-4-hydroxylase: phhA.
* 4a-Hydroxytetrahydrobiopterin <=> Dihydrobiopterin. 4a-Hydroxytetrahydrobiopterin <=> Dihydrobiopterin + H2O (R04734, EC 4.2.1.96). Catalysed by 4a-hydroxytetrahydrobiopterin dehydratase: TMO_3164.
* L-Ornithine <=> L-Proline. L-Ornithine <=> L-Proline + Ammonia (R00671, EC 4.3.1.12). Catalysed by ornithine cyclodeaminase: TMO_a0011.
* Naringenin <=> Naringenin 7-O-beta-D-glucoside. Naringenin 7-O-beta-D-glucoside + H2O <=> Naringenin + beta-D-Glucose (R13081, EC 3.2.1.21). Catalysed by beta-glucosidase: gluA.
* Tyramine <=> 4-Hydroxyphenylacetaldehyde. Tyramine + H2O + Oxygen <=> 4-Hydroxyphenylacetaldehyde + Ammonia + Hydrogen peroxide (R02382, EC 1.4.3.21). Catalysed by primary-amine oxidase: maoI.
* 1,3-Diaminopropane <=> 3-Aminopropanal. 1,3-Diaminopropane + Oxygen + H2O <=> 3-Aminopropanal + Ammonia + Hydrogen peroxide (R03139, EC 1.4.3.21). Catalysed by primary-amine oxidase: maoI.
* (S)-4-Hydroxymandelonitrile <=> Dhurrin. Dhurrin + H2O <=> (S)-4-Hydroxymandelonitrile + beta-D-Glucose (R10035, EC 3.2.1.21). Catalysed by beta-glucosidase: gluA.
* Reduced FMN <=> Dimethylbenzimidazole. Reduced FMN + Oxygen <=> Dimethylbenzimidazole + D-Erythrose 4-phosphate + H2O (R09083, EC 1.13.11.79). Catalysed by 5,6-dimethylbenzimidazole synthase: TMO_c0843.
* Reduced FMN <=> Prenylated FMNH2. Dimethylallyl phosphate + Reduced FMN <=> Prenylated FMNH2 + Orthophosphate (R11225, EC 2.5.1.129). Catalysed by flavin prenyltransferase: ubiX.
* 2-Hydroxyhepta-2,4-dienedioate <=> 2,4-Dihydroxyhept-2-enedioate. 2-Hydroxyhepta-2,4-dienedioate + H2O <=> 2,4-Dihydroxyhept-2-enedioate (R06897, EC 4.2.1.-). Catalysed by 2-oxo-hept-3-ene-1,7-dioate hydratase: hpcG (TMO_b0432).
* 2-Oxohept-3-enedioate <=> 2,4-Dihydroxyhept-2-enedioate. 2-Oxohept-3-enedioate + H2O <=> 2,4-Dihydroxyhept-2-enedioate (R04132, EC 4.2.1.-). Catalysed by 2-oxo-hept-3-ene-1,7-dioate hydratase: hpcG.
* S-(Hydroxymethyl)glutathione <=> S-Formylglutathione. S-(Hydroxymethyl)glutathione + NAD+ <=> S-Formylglutathione + NADH + H+ (R06983, EC 1.1.1.284). Catalysed by S-(hydroxymethyl)glutathione dehydrogenase / alcohol dehydrogenase: TMO_3459.
* S-Formylglutathione <=> Formate. S-Formylglutathione + H2O <=> Formate + Glutathione (R00527, EC 3.1.2.12). Catalysed by S-formylglutathione hydrolase: TMO_3460.
* Acetone <=> Methyl acetate. Acetone + NADPH + H+ + Oxygen <=> Methyl acetate + NADP+ + H2O (R10704, EC 1.14.13.226). Catalysed by acetone monooxygenase (methyl acetate-forming): pamO (TMO_c0213).
* Methyl acetate <=> Acetate. Methyl acetate + H2O <=> Acetate + Methanol (R10705, EC 3.1.1.114). Catalysed by methyl acetate hydrolase: TMO_1211, TMO_a0485.
* Molybdoenzyme molybdenum cofactor <=> Guanylyl molybdenum cofactor. Molybdoenzyme molybdenum cofactor + GTP <=> Guanylyl molybdenum cofactor + Diphosphate (R11581, EC 2.7.7.77). Catalysed by molybdenum cofactor guanylyltransferase: mobA (TMO_1199).
* Ureidoacrylate <=> Aminoacrylate. Ureidoacrylate + H2O <=> Aminoacrylate + Carbamate (R09980, EC 3.5.1.110). Catalysed by ureidoacrylate peracid hydrolase: TMO_b0198, TMO_b0550.
* Dopamine <=> 3,4-Dihydroxyphenylacetaldehyde. Dopamine + H2O + Oxygen <=> 3,4-Dihydroxyphenylacetaldehyde + Ammonia + Hydrogen peroxide (R04300, EC 1.4.3.21). Catalysed by primary-amine oxidase: maoI.
* Dopamine <=> 3-Methoxytyramine. S-Adenosyl-L-methionine + Dopamine <=> S-Adenosyl-L-homocysteine + 3-Methoxytyramine (R04301, EC 2.1.1.6). Catalysed by catechol O-methyltransferase: mdmC (TMO_2721).
* Homovanillate <=> 3,4-Dihydroxyphenylacetate. S-Adenosyl-L-methionine + 3,4-Dihydroxyphenylacetate <=> S-Adenosyl-L-homocysteine + Homovanillate (R03304, EC 2.1.1.6). Catalysed by catechol O-methyltransferase: mdmC.
* 5-Oxoproline <=> L-Glutamate. ATP + 5-Oxoproline + 2 H2O <=> ADP + Orthophosphate + L-Glutamate (R00251, EC 3.5.2.9). Catalysed by 5-oxoprolinase (ATP-hydrolysing): TMO_c0259; 5-oxoprolinase (ATP-hydrolysing) subunit A: TMO_1153.
* Propanoate <=> Propanoyl-CoA. ATP + Propanoate + CoA <=> ADP + Orthophosphate + Propanoyl-CoA (R00920, EC 6.2.1.13). Catalysed by acetate---CoA ligase (ADP-forming): TMO_3263, TMO_b0292.
* Propanoate <=> Propanoyl-CoA. ATP + Propanoate + CoA <=> AMP + Diphosphate + Propanoyl-CoA (R00925, EC 6.2.1.1). Catalysed by acetyl-CoA synthetase: TMO_0095, TMO_0622, TMO_0846, TMO_1574, TMO_a0524.
* Propanoate <=> Propanoyl phosphate. ATP + Propanoate <=> ADP + Propanoyl phosphate (R01353, EC 2.7.2.1). Catalysed by acetate kinase: ackA.
* myo-Inositol 4-phosphate <=> myo-Inositol. myo-Inositol 4-phosphate + H2O <=> myo-Inositol + Orthophosphate (R01186, EC 3.1.3.25). Catalysed by myo-inositol-1(or 4)-monophosphatase: suhB, TMO_a0056.
* Agmatine <=> N-Carbamoylputrescine. Agmatine + H2O <=> N-Carbamoylputrescine + Ammonia (R01416, EC 3.5.3.12). Catalysed by agmatine deiminase: TMO_1349, aguA (TMO_2567).
* N-Carbamoylputrescine <=> Putrescine. N-Carbamoylputrescine + H2O <=> Putrescine + CO2 + Ammonia (R01152, EC 3.5.1.53). Catalysed by N-carbamoylputrescine amidase: TMO_2565.
* 4-Aminobutyraldehyde <=> 4-Aminobutanoate. 4-Aminobutyraldehyde + NADP+ + H2O <=> 4-Aminobutanoate + NADPH + H+ (R01986, EC 1.2.1.3). Catalysed by aldehyde dehydrogenase (NAD+): dhaS.
* 4-Aminobutyraldehyde <=> 4-Aminobutanoate. 4-Aminobutyraldehyde + NAD+ + H2O <=> 4-Aminobutanoate + NADH + H+ (R02549, EC 1.2.1.19, 1.2.1.3). Catalysed by aldehyde dehydrogenase (NAD+): dhaS; aminobutyraldehyde dehydrogenase: TMO_2537, TMO_b0412.
* N-Methylputrescine <=> 1-Methylpyrrolinium. N-Methylputrescine + Oxygen + H+ <=> 1-Methylpyrrolinium + Hydrogen peroxide + Ammonia (R04027, EC 1.4.3.21). Catalysed by primary-amine oxidase: maoI.
* L-Adrenaline <=> L-Metanephrine. S-Adenosyl-L-methionine + L-Adrenaline <=> S-Adenosyl-L-homocysteine + L-Metanephrine (R02920, EC 2.1.1.6). Catalysed by catechol O-methyltransferase: mdmC.
* 3,4-Dihydroxymandelaldehyde <=> 3,4-Dihydroxyphenylethyleneglycol. 3,4-Dihydroxyphenylethyleneglycol + NAD+ <=> 3,4-Dihydroxymandelaldehyde + NADH + H+ (R04880, EC 1.1.1.1). Catalysed by S-(hydroxymethyl)glutathione dehydrogenase / alcohol dehydrogenase: TMO_3459; alcohol dehydrogenase, propanol-preferring: adhA, TMO_b0416.
* 3,4-Dihydroxyphenylethyleneglycol <=> 3-Methoxy-4-hydroxyphenylethyleneglycol. S-Adenosyl-L-methionine + 3,4-Dihydroxyphenylethyleneglycol <=> S-Adenosyl-L-homocysteine + 3-Methoxy-4-hydroxyphenylethyleneglycol (R04881, EC 2.1.1.6). Catalysed by catechol O-methyltransferase: mdmC.
* 3,4-Dihydroxymandelate <=> 3-Methoxy-4-hydroxymandelate. S-Adenosyl-L-methionine + 3,4-Dihydroxymandelate <=> S-Adenosyl-L-homocysteine + 3-Methoxy-4-hydroxymandelate (R04887, EC 2.1.1.6). Catalysed by catechol O-methyltransferase: mdmC.
* L-Noradrenaline <=> L-Normetanephrine. S-Adenosyl-L-methionine + L-Noradrenaline <=> S-Adenosyl-L-homocysteine + L-Normetanephrine (R02534, EC 2.1.1.6). Catalysed by catechol O-methyltransferase: mdmC.
* Creatinine <=> Creatine. Creatinine + H2O <=> Creatine (R01884, EC 3.5.2.10). Catalysed by creatinine amidohydrolase: TMO_2031.
* Creatinine <=> N-Methylhydantoin. Creatinine + H2O <=> N-Methylhydantoin + Ammonia (R02922, EC 3.5.4.21). Catalysed by cytosine/creatinine deaminase: codA.
* N-Methylhydantoin <=> N-Carbamoylsarcosine. ATP + N-Methylhydantoin + 2 H2O <=> ADP + Orthophosphate + N-Carbamoylsarcosine (R03187, EC 3.5.2.14). Catalysed by N-methylhydantoinase A: hyuA (TMO_b0551), TMO_c0352; N-methylhydantoinase B: TMO_b0552, TMO_c0353.
* L-Glutamate 5-semialdehyde <=> L-Glutamate. L-Glutamate 5-semialdehyde + NAD+ + H2O <=> L-Glutamate + NADH + H+ (R00245, EC 1.2.1.88). Catalysed by RHH-type transcriptional regulator, proline utilization regulon repressor / proline dehydrogenase / delta 1-pyrroline-5-carboxylate dehydrogenase: putA.
* 3'-Phosphoadenylyl sulfate <=> Adenylyl sulfate. 3'-Phosphoadenylyl sulfate + H2O <=> Adenylyl sulfate + Orthophosphate (R00508, EC 3.1.3.7). Catalysed by 3'(2'), 5'-bisphosphate nucleotidase: cysQ (TMO_2337).
* D-Galactose <=> D-Galactono-1,4-lactone. D-Galactose + NAD+ <=> D-Galactono-1,4-lactone + NADH + H+ (R01094, EC 1.1.1.48). Catalysed by D-galactose 1-dehydrogenase: TMO_a0253.
* D-Galactose <=> D-Galactono-1,4-lactone. D-Galactose + NADP+ <=> D-Galactono-1,4-lactone + NADPH + H+ (R01097, EC 1.1.1.48). Catalysed by D-galactose 1-dehydrogenase: TMO_a0253.
* sn-Glycerol 3-phosphate <=> Glycerone phosphate. sn-Glycerol 3-phosphate + NAD+ <=> Glycerone phosphate + NADH + H+ (R00842, EC 1.1.1.94). Catalysed by glycerol-3-phosphate dehydrogenase (NAD(P)+): gpsA (TMO_c0635).
* sn-Glycerol 3-phosphate <=> Glycerone phosphate. sn-Glycerol 3-phosphate + NADP+ <=> Glycerone phosphate + NADPH + H+ (R00844, EC 1.1.1.94). Catalysed by glycerol-3-phosphate dehydrogenase (NAD(P)+): gpsA.
* sn-Glycerol 3-phosphate <=> Glycerol. ATP + Glycerol <=> ADP + sn-Glycerol 3-phosphate (R00847, EC 2.7.1.30). Catalysed by glycerol kinase: glpK (TMO_0444), glpK (TMO_d0038).
* sn-Glycerol 3-phosphate <=> Glycerone phosphate. sn-Glycerol 3-phosphate + FAD <=> Glycerone phosphate + FADH2 (R00848, EC 1.1.5.3). Catalysed by glycerol-3-phosphate dehydrogenase: glpD (TMO_0443), glpD (TMO_1293), TMO_b0104, TMO_d0036.
* sn-Glycerol 3-phosphate <=> 1-Acyl-sn-glycerol 3-phosphate. Acyl phosphate + sn-Glycerol 3-phosphate <=> 1-Acyl-sn-glycerol 3-phosphate + Orthophosphate (R12241, EC 2.3.1.275). Catalysed by acyl phosphate:glycerol-3-phosphate acyltransferase: plsY (TMO_2548).
* 3-(Methylthio)propanoate <=> 1,2-Dihydroxy-5-(methylthio)pent-1-en-3-one. 1,2-Dihydroxy-5-(methylthio)pent-1-en-3-one + Oxygen <=> 3-(Methylthio)propanoate + Formate + CO (R07363, EC 1.13.11.53). Catalysed by 1,2-dihydroxy-3-keto-5-methylthiopentene dioxygenase: mtnD.
* 1-Aminocyclopropane-1-carboxylate <=> 2-Oxobutanoate. 1-Aminocyclopropane-1-carboxylate + H2O <=> 2-Oxobutanoate + Ammonia (R00997, EC 3.5.99.7). Catalysed by 1-aminocyclopropane-1-carboxylate deaminase: acdS (TMO_c0455).
* Ethanolamine <=> Acetaldehyde. Ethanolamine <=> Acetaldehyde + Ammonia (R00749, EC 4.3.1.7). Catalysed by ethanolamine ammonia-lyase large subunit: eutB (TMO_2915); ethanolamine ammonia-lyase small subunit: eutC (TMO_2916).
* Phosphatidylglycerophosphate <=> Phosphatidylglycerol. Phosphatidylglycerophosphate + H2O <=> Phosphatidylglycerol + Orthophosphate (R02029, EC 3.1.3.27). Catalysed by phosphatidylglycerophosphatase A: pgpA (TMO_1708).
* CDP-diacylglycerol + Phosphatidylglycerol <=> Cardiolipin. Phosphatidylglycerol + CDP-diacylglycerol <=> Cardiolipin + CMP (R02030, EC 2.7.8.41). Catalysed by cardiolipin synthase (CMP-forming): TMO_1838, pgsA (TMO_c0131).
* D-Glucose 6-phosphate <=> D-Glucose. ATP + D-Glucose <=> ADP + D-Glucose 6-phosphate (R00299, EC 2.7.1.2). Catalysed by glucokinase: glk.
* D-Glucose 6-phosphate <=> D-Fructose 6-phosphate (R00771, EC 5.3.1.9). Catalysed by glucose-6-phosphate isomerase: TMO_2886.
* Glutathione <=> Cys-Gly. Glutathione + H2O <=> Cys-Gly + L-Glutamate (R00494, EC 3.4.19.13). Catalysed by gamma-glutamyltranspeptidase / glutathione hydrolase: ywrD (TMO_3011), acyI (TMO_b0384), TMO_c0339, TMO_c0706.
* Cys-Gly <=> Glycine + L-Cysteine. Cys-Gly + H2O <=> L-Cysteine + Glycine (R00899, EC 3.4.11.1, 3.4.11.2). Catalysed by leucyl aminopeptidase: pepA (TMO_1846), pepB (TMO_3182); aminopeptidase N: pepN (TMO_1210).
* Glutathione <=> (5-L-Glutamyl)-L-amino acid. Glutathione + L-Amino acid <=> Cys-Gly + (5-L-Glutamyl)-L-amino acid (R01262, EC 2.3.2.2). Catalysed by gamma-glutamyltranspeptidase / glutathione hydrolase: ywrD, acyI, TMO_c0339, TMO_c0706.
* Glutathione <=> R-S-Glutathione. RX + Glutathione <=> Halide + R-S-Glutathione (R03522, EC 2.5.1.18). Catalysed by glutathione S-transferase: TMO_0188, TMO_2489, TMO_3108, TMO_a0392, gst3 (TMO_a0451), gstB (TMO_c0274), TMO_c0525, TMO_c0729, gst3 (TMO_c0816).
* R-S-Glutathione <=> R-S-Cysteinylglycine. R-S-Glutathione + H2O <=> R-S-Cysteinylglycine + L-Glutamate (R03916, EC 2.3.2.2). Catalysed by gamma-glutamyltranspeptidase / glutathione hydrolase: ywrD, acyI, TMO_c0339, TMO_c0706.
* R-S-Cysteinylglycine <=> S-Substituted L-cysteine. R-S-Cysteinylglycine + H2O <=> S-Substituted L-cysteine + Glycine (R04951, EC 3.4.11.1, 3.4.11.2). Catalysed by leucyl aminopeptidase: pepA, pepB; aminopeptidase N: pepN.
* Glutathione disulfide <=> Glutathione. 2 Glutathione + NADP+ <=> Glutathione disulfide + NADPH + H+ (R00115, EC 1.8.1.7). Catalysed by glutathione reductase (NADPH): TMO_2302.
